One subsystem of Oscillatoria-nigro-viridis (paromita98/RECONSTRUCTION-OF-GENOME-SCALE-METABOLIC-MODEL), a genome-scale metabolic model of an organism or community that the file does not name: 6 reactions and 1 gene.

- ATP + CoA + 4-Coumarate => PPi + H+ + AMP + 4-Coumaroyl-CoA in the cytosol. 4-Coumarate:CoA ligase (AMP-forming) (EC 6.2.1.12), encoded by NC_019729_1_6432846_6430240.
- ATP + CoA + Caffeate => PPi + H+ + AMP + Caffeoyl-CoA in the cytosol. Caffeate:CoA ligase (AMP-forming) (EC 6.2.1.12), encoded by NC_019729_1_6432846_6430240.
- ATP + CoA + Ferulate => PPi + H+ + AMP + Feruloyl-CoA in the cytosol. Ferulate:CoA ligase (AMP-forming) (EC 6.2.1.12), encoded by NC_019729_1_6432846_6430240.
- ATP + CoA + Sinapate => PPi + H+ + AMP + Sinapoyl-CoA in the cytosol. Sinapate:CoA ligase (AMP-forming) (EC 6.2.1.12), encoded by NC_019729_1_6432846_6430240.
- ATP + CoA + (E)-Cinnamate => PPi + H+ + AMP + Cinnamoyl-CoA in the cytosol. trans-Cinnamate:CoA ligase (AMP-forming) (EC 6.2.1.12), encoded by NC_019729_1_6432846_6430240.
- ATP + CoA + 5-Hydroxyferulate => PPi + AMP + 5-Hydroxyferuloyl-CoA in the cytosol. 4-coumarate:CoA ligase (AMP-forming) (EC 6.2.1.12), encoded by NC_019729_1_6432846_6430240.

Subsystem: coumarins biosynthesis (engineered)